Path2Models BMID000000141913: Terpenoid backbone biosynthesis
Organism: Leuconostoc mesenteroides subsp. mesenteroides (strain ATCC 8293 / NCDO 523)
12 reactions and 9 genes.
The model assigns no subsystems; reactions are grouped by the KEGG pathway of their KEGG reaction, so a group may be only a fragment of its pathway. Arrows are two-way because the pipeline did not curate directions.

1. acetyl-CoA:acetoacetyl-CoA C-acetyltransferase (thioester-hydrolysing, carboxymethyl-forming), EC 2.3.3.10, 4.1.3.5
   H(+) + CoA + (3S)-3-hydroxy-3-methylglutaryl-CoA(5-) ⇌ acetoacetyl-CoA(4-) + H2O + acetyl-CoA(4-)  (intracellular)
   Genes: LEUM_RS05780

2. (R)-Mevalonate:NAD+ oxidoreductase (CoA-acetylating), EC 1.1.1.88
   2 H(+) + 2 NADH(2-) + (3S)-3-hydroxy-3-methylglutaryl-CoA(5-) ⇌ CoA + (R)-mevalonate + 2 NAD(+)  (intracellular)
   Genes: LEUM_RS01620

3. ATP:(R)-mevalonate 5-phosphotransferase, EC 2.7.1.36
   H(+) + (R)-5-phosphonatomevalonate(3-) + ADP ⇌ ATP + (R)-mevalonate  (intracellular)
   Genes: mvk

4. (R)-Mevalonate:NADP+ oxidoreductase (CoA acylating), EC 1.1.1.34
   2 H(+) + (3S)-3-hydroxy-3-methylglutaryl-CoA(5-) + 2 NADPH ⇌ CoA + (R)-mevalonate + 2 NADP(+)  (intracellular)
   Genes: LEUM_RS01620

5. Isopentenyl-diphosphate delta3-delta2-isomerase, EC 5.3.3.2
   Dimethylallyl diphosphate ⇌ Isopentenyl diphosphate  (intracellular)
   Genes: fni

6. ATP:(R)-5-diphosphomevalonate carboxy-lyase (adding ATP; isopentenyl-diphosphate-forming), EC 4.1.1.33
   H(+) + CO(2) + ADP + Isopentenyl diphosphate + phosphate ⇌ ATP + (R)-Mevalonate-5-diphosphate  (intracellular)
   Genes: mvaD

7. ATP:(R)-5-phosphomevalonate phosphotransferase, EC 2.7.4.2
   (R)-Mevalonate-5-diphosphate + ADP ⇌ H(+) + ATP + (R)-5-phosphonatomevalonate(3-)  (intracellular)
   Genes: LEUM_RS06770

8. GPPSYN-RXN, EC 2.5.1.1, 2.5.1.10, 2.5.1.29
   Dimethylallyl diphosphate + Isopentenyl diphosphate ⇌ Geranyl diphosphate + diphosphate(3-)  (intracellular)
   Genes: LEUM_RS07840

9. Geranyl-diphosphate:isopentenyl-diphosphate geranyltrans-transferase, EC 2.5.1.1, 2.5.1.10, 2.5.1.29
   Geranyl diphosphate + Isopentenyl diphosphate ⇌ diphosphate(3-) + Farnesyl diphosphate  (intracellular)
   Genes: LEUM_RS07840

10. (2E,6E)-farnesyl-diphosphate:isopentenyl-diphosphate cistransferase (adding 8 isopentenyl units), EC 2.5.1.31
   Farnesyl diphosphate + 8 Isopentenyl diphosphate ⇌ 8 diphosphate(3-) + Undecaprenyl diphosphate  (intracellular)
   Genes: LEUM_RS03340

11. trans,trans-Farnesyl-diphosphate:isopentenyl-diphosphate farnesyltranstransferase, EC 2.5.1.29
   Farnesyl diphosphate + Isopentenyl diphosphate ⇌ diphosphate(3-) + Geranylgeranyl diphosphate  (intracellular)
   Genes: LEUM_RS07840

12. (2E,6E)-farnesyl-diphosphate:isopentenyl-diphosphate farnesyltranstransferase (adding 4 isopentenyl units), EC 2.5.1.30
   Farnesyl diphosphate + 4 Isopentenyl diphosphate ⇌ 4 diphosphate(3-) + all-trans-Heptaprenyl diphosphate  (intracellular)
   Genes: LEUM_RS01075

Genes: LEUM_RS05780, mvk, LEUM_RS01620, fni, mvaD, LEUM_RS06770, LEUM_RS07840, LEUM_RS03340, LEUM_RS01075